Valine, leucine and isoleucine degradation in Flavobacterium johnsoniae UW101
Subsystem of KBase model GCF_000016645.1, a genome-scale metabolic model of Flavobacterium johnsoniae UW101. It holds 21 reactions and 13 genes.
The model file names no subsystems; reactions are grouped by the subsystem or pathway that their identifiers have in BiGG, VMH, KEGG or MetaCyc, so a group may be only a fragment of its pathway.

reaction | equation | compartment | EC | gene rule | PMID
rxn02933_c0: (2S,3S)-3-hydroxy-2-methylbutanoyl-CoA:NAD+ oxidoreductase | NAD + 2-methyl-3-hydroxy-butyryl-CoA ⇌ NADH + H+ + 2-Methylacetoacetyl-CoA | cytosol | 1.1.1.178, 1.1.1.35 | FJOH_RS24545 | -
rxn00676_c0: acetyl-CoA:propanoyl-CoA 2-C-acetyltransferase | Acetyl-CoA + Propionyl-CoA ⇌ CoA + 2-Methylacetoacetyl-CoA | cytosol | 2.3.1.16, 2.3.1.9 | FJOH_RS17210 and FJOH_RS24555 | -
rxn01925_c0: 2-methylpropanoyl-CoA:enzyme N6-(dihydrolipoyl)lysine S-(2-methylpropanoyl)transferase | Dihydrolipoamide + Isobutyryl-CoA ⇌ CoA + S-(2-Methylpropionyl)-dihydrolipoamide | cytosol | 2.3.1.168 | FJOH_RS25770 | -
rxn07431_c0: rxn07431 | Lipoamide + 2-Methyl-1-hydroxypropyl-TPP ⇌ TPP + S-(2-Methylpropionyl)-dihydrolipoamide | cytosol | 1.2.4.4 | FJOH_RS14745 and FJOH_RS23310 | -
rxn07434_c0: rxn07434 | TPP + H+ + 3MOP → CO2 + 2-Methyl-1-hydroxybutyl-TPP | cytosol | 1.2.4.4 | FJOH_RS14745 and FJOH_RS23310 | -
rxn07435_c0: rxn07435 | Lipoamide + 2-Methyl-1-hydroxybutyl-TPP ⇌ TPP + S-(2-Methylbutanoyl)-dihydrolipoamide-E | cytosol | 1.2.4.4 | FJOH_RS14745 and FJOH_RS23310 | -
rxn07433_c0: rxn07433 | Lipoamide + 3-Methyl-1-hydroxybutyl-TPP ⇌ TPP + S-(3-Methylbutanoyl)-dihydrolipoamide-E | cytosol | 1.2.4.4 | FJOH_RS14745 and FJOH_RS23310 | -
rxn07430_c0: rxn07430 | TPP + H+ + 3-Methyl-2-oxobutanoate → CO2 + 2-Methyl-1-hydroxypropyl-TPP | cytosol | 1.2.4.4 | FJOH_RS14745 and FJOH_RS23310 | -
rxn07432_c0: rxn07432 | TPP + H+ + 4MOP → CO2 + 3-Methyl-1-hydroxybutyl-TPP | cytosol | 1.2.4.4 | FJOH_RS14745 and FJOH_RS23310 | -
rxn06586_c0: 3-methylbutanoyl-CoA:enzyme N6-(dihydrolipoyl)lysine S-(3-methylbutanoyl)transferase | Dihydrolipoamide + Isovaleryl-CoA ⇌ CoA + S-(3-Methylbutanoyl)-dihydrolipoamide-E | cytosol | 2.3.1.168 | FJOH_RS25770 | -
rxn06335_c0: (S)-2-methylbutanoyl-CoA:enzyme N6-(dihydrolipoyl)lysine S-(2-methylbutanoyl)transferase | Dihydrolipoamide + 2-Methylbutyryl-CoA ⇌ CoA + S-(2-Methylbutanoyl)-dihydrolipoamide-E | cytosol | 2.3.1.168 | FJOH_RS25770 | -
rxn01504_c0: (S)-3-Hydroxy-3-methylglutaryl-CoA hydro-lyase (trans-3-methylglutaconyl-CoA-forming) | HMG-CoA ⇌ H2O + 3-Methylglutaconyl-CoA | cytosol | 4.2.1.18 | FJOH_RS03135 | -
rxn02889_c0: 3-Methylcrotonoyl-CoA:carbon-dioxide ligase (ADP-forming) | ATP + H2CO3 + Dimethylacryloyl-CoA ⇌ ADP + Phosphate + H+ + 3-Methylglutaconyl-CoA | cytosol | 6.4.1.4 | FJOH_RS13215 | -
rxn01575_c0: L-Isoleucine:2-oxoglutarate aminotransferase | 2-Oxoglutarate + L-Isoleucine ⇌ L-Glutamate + 3MOP | cytosol | 2.6.1.42 | FJOH_RS24630 | -
rxn00903_c0: L-Valine:2-oxoglutarate aminotransferase | 2-Oxoglutarate + L-Valine ⇌ L-Glutamate + 3-Methyl-2-oxobutanoate | cytosol | 2.6.1.42, 2.6.1.6 | FJOH_RS24630 | -
rxn00806_c0: L-Leucine:2-oxoglutarate aminotransferase | 2-Oxoglutarate + L-Leucine ⇌ L-Glutamate + 4MOP | cytosol | 2.6.1.42, 2.6.1.6, 2.6.1.67 | FJOH_RS24630 | -
rxn00804_c0: L-leucine:NAD+ oxidoreductase(deaminating) | H2O + NAD + L-Leucine ⇌ NADH + NH3 + H+ + 4MOP | cytosol | 1.4.1.9 | FJOH_RS11475 | -
rxn01045_c0: L-Valine:NAD+ oxidoreductase(deaminating) | H2O + NAD + L-Valine ⇌ NADH + NH3 + H+ + 3-Methyl-2-oxobutanoate | cytosol | 1.4.1.-, 1.4.1.23, 1.4.1.9 | FJOH_RS11475 | -
rxn02949_c0: (S)-3-Hydroxyisobutyryl-CoA hydro-lyase | H2O + Methacrylyl-CoA ⇌ (S)-3-Hydroxyisobutyryl-CoA | cytosol | 4.2.1.17 | FJOH_RS04890 | -
rxn02934_c0: (2S,3S)-3-Hydroxy-2-methylbutanoyl-CoA hydro-liase | 2-methyl-3-hydroxy-butyryl-CoA ⇌ H2O + Tiglyl-CoA | cytosol | 4.2.1.17 | FJOH_RS04890 or FJOH_RS24545 | -
rxn00602_c0: (R)-Methylmalonyl-CoA CoA-carbonylmutase | L-methylmalonyl-CoA ⇌ Succinyl-CoA | cytosol | 5.4.99.2 | scpA and FJOH_RS12125 | -